AGORA2 Actinobacillus pleuropneumoniae serovar 12 str 1096: Cholesterol metabolism
Organism: Actinobacillus pleuropneumoniae serovar 12 str 1096
5 reactions and 4 genes.

reaction | equation | compartment | EC | gene rule | PMID
DMATT: Dimethylallyltranstransferase | Dimethylallyl diphosphate + Isopentenyl diphosphate => Geranyl diphosphate + Diphosphate | cytosol | 2.5.1.1 | unknown genes and APPSER12_RS10160 and APPSER12_RS04170 | -
GRTT: Geranyltranstransferase | Geranyl diphosphate + Isopentenyl diphosphate => Farnesyl diphosphate + Diphosphate | cytosol | 2.5.1.10 | (unknown gene and APPSER12_RS04170 and unknown gene and APPSER12_RS10160) or APPSER12_RS04170 | -
FRTT: Farnesyltranstransferase | Farnesyl diphosphate + Isopentenyl diphosphate => 2-trans,6-trans,10-trans-geranylgeranyl diphosphate(3-) + Diphosphate | cytosol | 2.5.1.29 | APPSER12_RS10160 | -
FT: Farnesyltranstransferase (Trans, Trans, Cis-Geranylgeranyl Diphosphate-Generating) | Farnesyl diphosphate + Isopentenyl diphosphate => Diphosphate + trans,trans,cis-Geranylgeranyl diphosphate | cytosol | 2.5.1.- | APPSER12_RS02240 | -
SQLE: Squalene epoxidase (nad[c]) | H+ + NADH + O2 + squalene => (S)-2,3-epoxysqualene + H2O + NAD+ | cytosol | - | sodA | -

Genes: APPSER12_RS10160, APPSER12_RS04170, APPSER12_RS02240, sodA